Murein Recycling in Leuconostoc lactis WiKim40
Subsystem of EMBL GEMs Leuconostoc lactis WiKim40, a genome-scale metabolic model of Leuconostoc lactis WiKim40. It holds 5 reactions.
The model file names no subsystems; reactions are grouped by the subsystem or pathway that their identifiers have in BiGG, VMH, KEGG or MetaCyc, so a group may be only a fragment of its pathway.

1. Murein D,D-endopeptidase (murein4px4p) (periplasm) (MDDEP1pp)
   H2O + Two disacharide linked murein units, tetrapeptide corsslinked tetrapeptide (A2pm->D-ala) (middle of chain) -> Two linked disacharide tetrapeptide murein units (uncrosslinked, middle of chain)  (periplasm)

2. Murein lytic transglycosylase (murein4p4p) (periplasm) (MLTGY1pp)
   Two linked disacharide tetrapeptide murein units (uncrosslinked, middle of chain) -> 2 N-Acetyl-D-glucosamine(anhydrous)N-Acetylmuramyl-tetrapeptide  (periplasm)

3. N-Acetyl-D-glucosamine(anhydrous)N-Acetylmuramyl-tetrapeptide amidase (periplasm) (AGM4PApp)
   N-Acetyl-D-glucosamine(anhydrous)N-Acetylmuramyl-tetrapeptide + H2O -> L-alanine-D-glutamate-meso-2,6-diaminoheptanedioate-D-alanine + N-Acetyl-D-glucosamine(anhydrous)N-Acetylmuramic acid  (periplasm)

4. Murein lytic transglycosylase (murein4p3p) (periplasm) (MLTGY2pp)
   Two linked disacharide tetrapeptide and tripeptide murein units (uncrosslinked, middle of chain) -> N-Acetyl-D-glucosamine(anhydrous)N-Acetylmuramyl-tripeptide + N-Acetyl-D-glucosamine(anhydrous)N-Acetylmuramyl-tetrapeptide  (periplasm)

5. N-Acetyl-D-glucosamine(anhydrous)N-Acetylmuramyl-tripeptide amidase (periplasm) (AGM3PApp)
   N-Acetyl-D-glucosamine(anhydrous)N-Acetylmuramyl-tripeptide + H2O -> L-alanine-D-glutamate-meso-2,6-diaminoheptanedioate + N-Acetyl-D-glucosamine(anhydrous)N-Acetylmuramic acid  (periplasm)